One subsystem of Klebsiella_variicola_Metacyc (JunGeng/Microbiota-D3), a genome-scale metabolic model of Klebsiella variicola: 4 reactions and 3 genes.

reaction | equation | compartment | EC | gene rule | PMID
2'-deoxycytidine deaminase | 2'-deoxycytidine + H+ + H2O => ammonium + 2'-deoxyuridine | system | 3.5.4.5 | WP_012541034.1 | -
2'-deoxyuridine kinase;2''-deoxyuridine kinase;2'-deoxyuridinee kinase | ATP + 2'-deoxyuridine => ADP + dUMP + H+ | system | 2.7.1.145, 2.7.1.21 | WP_008804410.1 | -
dTMP synthase;thymidylate synthase;5,10-methylenetetrahydrofolate:dUMP C-methyltransferase | dUMP + (-)CH2H4folate => DIHYDROFOLATE-GLU-N + dTMP | system | 2.1.1.45 | WP_008806329.1 | -
thymidine kinase | ATP + thymidine => ADP + H+ + dTMP | system | 2.7.1.145, 2.7.1.21 | WP_008804410.1 | -

Genes: WP_008804410.1, WP_012541034.1, WP_008806329.1

Subsystem: pyrimidine deoxyribonucleosides salvage